Secondary transporters in an organism or community that the file does not name
Subsystem of SRR9222312.asm1 (Gibbons-Lab/2021_microbiome_course_data), a genome-scale metabolic model of an organism or community that the file does not name. It holds 3 reactions and 2 genes.
The model file names no subsystems; reactions are grouped by the subsystem or pathway that their identifiers have in BiGG, VMH, KEGG or MetaCyc, so a group may be only a fragment of its pathway.

1. D sorbitol transport in via proton symport (SBTt2)
   H+ [extracellular space] + D-Sorbitol [extracellular space] -> H+ [cytosol] + D-Sorbitol [cytosol]
   MetaNetX MNXR104291

2. XANt3
   Uracil [extracellular space] + Xanthine [extracellular space] -> Uracil [cytosol] + Xanthine [cytosol]
   Genes: k141_25_35

3. Major Facilitator(MFS) TCDB:2.A.1.14.6 (r2136)
   Sodium [extracellular space] + Phosphate [extracellular space] -> Sodium [cytosol] + Phosphate [cytosol]
   Genes: k141_27_376
   MetaNetX MNXR102849